AGORA2 Escherichia coli O26 H11 str CVM10224: Fructose and mannose metabolism
Organism: Escherichia coli O26 H11 str CVM10224
19 reactions and 19 genes.

- D-Fructose 1-phosphate ⇌ Dihydroxyacetone phosphate + D-Glyceraldehyde in the cytosol. D-Fructose 1-Phosphate D-Glyceraldehyde-3-Phosphate-Lyase (EC 4.1.2.13), encoded by BC18_RS04945 or BC18_RS32535.
- L-Fuculose 1-phosphate ⇌ Dihydroxyacetone phosphate + (S)-lactaldehyde in the cytosol. L-fuculose 1-phosphate aldolase (EC 4.1.2.17), encoded by BC18_RS07395.
- L-Rhamnulose 1-phosphate ⇌ Dihydroxyacetone phosphate + (S)-lactaldehyde in the cytosol. Rhamnulose-1-phosphate aldolase (EC 4.1.2.19), encoded by BC18_RS10765.
- L-fucose ⇌ L-fuculose in the cytosol. L-fucose isomerase (EC 5.3.1.25), encoded by BC18_RS07405.
- ATP + L-fuculose → ADP + L-Fuculose 1-phosphate + proton in the cytosol. L-fuculokinase (EC 2.7.1.51), encoded by BC18_RS07410.
- ATP + D-Mannose → ADP + proton + D-Mannose 6-phosphate in the cytosol. Hexokinase (D-Mannose:ATP) (EC 2.7.1.1, 2.7.1.7), no gene assigned.
- D-Mannose 6-phosphate ⇌ D-Fructose 6-phosphate in the cytosol. Mannose-6-Phosphate Isomerase (EC 5.3.1.8), encoded by BC18_RS14715 or BC18_RS11090.
- D-Mannitol 1-phosphate + Nicotinamide adenine dinucleotide ⇌ D-Fructose 6-phosphate + proton + Nicotinamide adenine dinucleotide - reduced in the cytosol. mannitol-1-phosphate 5-dehydrogenase (EC 1.1.1.17), encoded by BC18_RS02630.
- Nicotinamide adenine dinucleotide + D-Sorbitol 6-phosphate ⇌ D-Fructose 6-phosphate + proton + Nicotinamide adenine dinucleotide - reduced in the cytosol. sorbitol-6-phosphate dehydrogenase (EC 1.1.1.140), encoded by BC18_RS06875 or BC18_RS18600.
- D-Mannose 1-phosphate ⇌ D-Mannose 6-phosphate in the cytosol. Phosphomannomutase (EC 5.4.2.8), encoded by BC18_RS11085.
- GDP + proton + D-Mannose 1-phosphate → GDP-alpha-D-mannose(2-) + hydrogenphosphate in the cytosol. Mannose-1-Phosphate Guanylyltransferase (GDP) (EC 2.7.7.22), encoded by BC18_RS11090.
- GDP-alpha-D-mannose(2-) → GDP-4-dehydro-6-deoxy-alpha-D-mannose(2-) + Water in the cytosol. GDP-D-Mannose Dehydratase (EC 4.2.1.47), encoded by BC18_RS18805.
- GDP-4-dehydro-6-deoxy-alpha-D-mannose(2-) + proton + Nicotinamide adenine dinucleotide phosphate - reduced → GDP-L-fucose(2-) + Nicotinamide adenine dinucleotide phosphate in the cytosol. GDP-L-Fucose Synthase (EC 1.1.1.271), encoded by BC18_RS18800.
- Water + mannotriose (beta-1,4) ⇌ D-Galactose + Melibiose in the cytosol. Alpha-galactosidase (EC 3.2.1.22), encoded by BC18_RS18095.
- L-Rhamnose ⇌ L-Rhamnulose in the cytosol. L-rhamnose isomerase (EC 5.3.1.14), encoded by BC18_RS10760.
- ATP + L-Rhamnulose → ADP + proton + L-Rhamnulose 1-phosphate in the cytosol. rhamnulokinase (EC 2.7.1.5), encoded by BC18_RS10755.
- Nicotinamide adenine dinucleotide phosphate - reduced + L-Sorbose 1-phosphate ⇌ Nicotinamide adenine dinucleotide phosphate + D-Sorbitol 6-phosphate in the cytosol. L-sorbose 1-phosphate reductase (EC 1.1.1.-), encoded by BC18_RS18625.
- D-glucose ⇌ D-Fructose in the cytosol. xylose isomerase (EC 5.3.1.5), encoded by BC18_RS12785.
- ATP + D-Fructose → ADP + D-Fructose 6-phosphate + proton in the cytosol. Hexokinase (D-Fructose:ATP) (EC 2.7.1.1, 2.7.1.4), no gene assigned.